1350_or_mb1_mdr_rdr_dp_mb2_lib_bz_fix (JorgeAEP/JorgeEspejel_MasterThesis): Alternate Carbon and Nitrogen source, Dipeptide Metabolism
Organism: an organism or community that the file does not name
13 reactions and 1 gene.
The model file names no subsystems; reactions are grouped by the subsystem or pathway that their identifiers have in BiGG, VMH, KEGG or MetaCyc, so a group may be only a fragment of its pathway.

1. Aminopeptidase  Ala His (AMPTASEAH)
   L alaninylhistidine + H2O → L-Alanine + L-Histidine  (cytosol)
   Genes: PHODBB_00407

2. Aminopeptidase  Ala Leu (AMPTASEAL)
   L alaninylleucine + H2O → L-Alanine + L-Leucine  (cytosol)
   Genes: PHODBB_00407

3. Hydrolysis of Leucylleucine in the small intestine for cellular uptake (LEULEULAPc), EC 3.4.13
   H2O + Leucylleucine ⇌ 2 L-Leucine  (cytosol)
   Genes: PHODBB_00407

4. Aminopeptidase  Ala Thr (AMPTASEAT)
   L alaninylthreonine + H2O → L-Alanine + L-Threonine  (cytosol)
   Genes: PHODBB_00407

5. Aminopeptidase  Ala Trp (AMPTASEATRP)
   L alaninyltryptophan + H2O → L-Alanine + L-Tryptophan  (cytosol)
   Genes: PHODBB_00407

6. Aminopeptidase  Gly Gln (AMPTASEGGLN)
   L glycinylglutamine + H2O → L-Glutamine + Glycine  (cytosol)
   Genes: PHODBB_00407

7. Aminopeptidase  Gly Glu (AMPTASEGGLU)
   L glycinylglutamate + H2O → L-Glutamate + Glycine  (cytosol)
   Genes: PHODBB_00407

8. Aminopeptidase  Gly Met (AMPTASEGM)
   L Glycinylmethionine + H2O → Glycine + L-Methionine  (cytosol)
   Genes: PHODBB_00407

9. Aminopeptidase  Gly Ser (AMPTASEGS)
   L glycinylserine + H2O → Glycine + L-Serine  (cytosol)
   Genes: PHODBB_00407

10. Aminopeptidase  His Gly (AMPTASEHG)
   H2O + L histidinylglycine → Glycine + L-Histidine  (cytosol)
   Genes: PHODBB_00407

11. Aminopeptidase  His His (AMPTASEHH)
   H2O + L histidinylhistidine → 2 L-Histidine  (cytosol)
   Genes: PHODBB_00407

12. Hydrolysis of glycylycine for uptake (GLYGLYCNc)
   Glycylglycine + H2O → 2 Glycine  (cytosol)
   Genes: PHODBB_00407

13. Hydrolysis of glycylphenylalanine (GLYPHEHYc), EC 3.4.11.2
   Glycylphenylalanine + H2O → Glycine + L-Phenylalanine  (cytosol)
   Genes: PHODBB_00407